v7_tac125_gg_growth_bounds (mdziurzynski/tac125_to_pytfa): genome-scale metabolic model of an organism or community that the file does not name
File v7_tac125_gg_growth_bounds.xml in the GitHub repository mdziurzynski/tac125_to_pytfa.
Model "Seed6666666_23851_55302" (iMF721 4 April 2014) generated with CBMPy (0.7.25.689) on Mon, 27 Jul 2020 19:53:55.

The model has 1327 reactions, 1136 metabolites and 722 genes. Metabolites by compartment: cytosol 1036, extracellular 100.
The model file names no subsystems; reactions are grouped by the subsystem or pathway that their identifiers have in BiGG, VMH, KEGG or MetaCyc, so a group may be only a fragment of its pathway.

Subsystems (reactions, genes):
- Reactions with no subsystem: 397, 166
- Exchange and demand reactions: 115, 0
- Transport: 91, 77
- Purine metabolism: 65, 45
- Pyrimidine metabolism: 50, 40
- Fatty acid biosynthesis: 33, 21
- Porphyrin and chlorophyll metabolism: 29, 24
- Glycine, serine and threonine metabolism: 28, 32
- Arginine and proline metabolism: 28, 28
- Valine, leucine and isoleucine degradation: 22, 22
- Aminoacyl-tRNA biosynthesis: 20, 20
- Alanine, aspartate and glutamate metabolism: 19, 23
- Cysteine and methionine metabolism: 19, 19
- Glycolysis / Gluconeogenesis: 19, 24
- Phenylalanine, tyrosine and tryptophan biosynthesis: 18, 16
- Fatty acid elongation: 18, 12
- Lipopolysaccharide biosynthesis: 16, 15
- Nicotinate and nicotinamide metabolism: 16, 14
- Folate biosynthesis: 15, 14
- Histidine metabolism: 15, 13
- Pentose phosphate pathway: 15, 14
- Ubiquinone and other terpenoid-quinone biosynthesis: 14, 12
- Amino sugar and nucleotide sugar metabolism: 14, 12
- Glyoxylate and dicarboxylate metabolism: 13, 11
- Citrate cycle (TCA cycle): 12, 11
- Terpenoid backbone biosynthesis: 12, 8
- Pantothenate and CoA biosynthesis: 12, 12
- Valine, leucine and isoleucine biosynthesis: 11, 9
- Glutathione metabolism: 10, 18
- Glycerophospholipid metabolism: 10, 10
- One carbon pool by folate: 10, 8
- Lysine biosynthesis: 9, 11
- Riboflavin metabolism: 9, 9
- Vitamin B6 metabolism: 9, 9
- Pyruvate metabolism: 9, 12
- Propanoate metabolism: 8, 9
- Glycerolipid metabolism: 8, 9
- Phenylalanine metabolism: 7, 10
- Peptidoglycan biosynthesis: 7, 6
- Thiamine metabolism: 6, 4
- Fatty Acid Degradation: 5, 13
- Biotin metabolism: 5, 5
- Fructose and mannose metabolism: 4, 6
- beta-Alanine metabolism: 4, 3
- Tyrosine metabolism: 4, 4
- Lysine degradation: 3, 7
- Streptomycin biosynthesis: 3, 4
- Sulfur metabolism: 3, 4
- Nitrogen metabolism: 3, 2
- Synthesis and degradation of ketone bodies: 3, 6
- D-Glutamine and D-glutamate metabolism: 3, 3
- Galactose metabolism: 3, 3
- Carbon fixation in photosynthetic organisms: 2, 5
- long-chain fatty acid activation: 2, 4
- Inositol phosphate metabolism: 2, 2
- aerobic respiration I (cytochrome c): 2, 5
- glycerol-3-phosphate to cytochrome bo oxidase electron transfer: 2, 1
- Methane metabolism: 2, 7
- Cyanoamino acid metabolism: 2, 2
- Pentose and glucuronate interconversions: 2, 2
- superpathway of chorismate metabolism: 2, 3
- D-Alanine metabolism: 2, 2
- Starch and sucrose metabolism: 2, 3
- Taurine and hypotaurine metabolism: 2, 2
- Biosynthesis of siderophore group nonribosomal peptides: 2, 2
- ATP biosynthesis: 1, 9
- pentose phosphate pathway (oxidative branch) I: 1, 1
- superoxide radicals degradation: 1, 1
- Aminobenzoate degradation: 1, 3
- Tropane, piperidine and pyridine alkaloid biosynthesis: 1, 0
- L-lysine biosynthesis I: 1, 2
- superpathway of histidine, purine, and pyrimidine biosynthesis: 1, 1
- Lipid A-core biosynthesis (E. coli K-12): 1, 1
- Benzoate degradation: 1, 1
- aminopropanol phosphate biosynthesis II: 1, 0
- rubber biosynthesis: 1, 1
- glycerol degradation I: 1, 1
- ophiobolin F biosynthesis: 1, 2
- L-valine degradation I: 1, 1
- superpathway of (Kdo)2-lipid A biosynthesis: 1, 1
- Carbon fixation pathways in prokaryotes: 1, 4
- pyruvate fermentation to hexanol (engineered): 1, 6
- (aminomethyl)phosphonate degradation: 1, 1
- superpathway of phospholipid biosynthesis I (bacteria): 1, 3
- pyruvate fermentation to propanoate I: 1, 1

Biomass reaction Biomass assembly reaction: 0.05 5-Methyltetrahydrofolate [cytosol] + 5e-05 Acetyl-CoA [cytosol] + 0.001 AMP [cytosol] + 5e-06 CoA [cytosol] + 5e-06 FAD [cytosol] + 0.00215 NAD [cytosol] + 5e-06 NADH [cytosol] + 0.00013 NADP [cytosol] + 0.0004 NADPH [cytosol] + 0.035 Putrescine [cytosol] + 0.007 Spermidine [cytosol] + 3e-06 Succinyl-CoA [cytosol] + 0.003 UDP-glucose [cytosol] + 0.47 Glycogen [cytosol] + 0.0114 Lipooligosaccharide [cytosol] + 0.001608 DNA [cytosol] + 0.0277812 generic peptidoglycan (mass) [extracellular] + 0.069 Phosphatidylethanolamine [cytosol] + 0.0200076 Phosphatidylglycerol [cytosol] + 0.002818 RNA transcription [cytosol] + 0.000487 Protein [cytosol] + 6.9e-05 1,2-diacyl-sn-glycerol 3-phosphate [cytosol] + 0.010152 Glycerophosphoethanolamine [cytosol] + 40 ATP [cytosol] + 40 H2O [cytosol] => 40 ADP [cytosol] + 40 Phosphate [cytosol] + 40 H+ [cytosol] + Biomass [cytosol]